L-citrulline degradation in an organism or community that the file does not name
Subsystem of BH (cumbof/muODE), a genome-scale metabolic model of an organism or community that the file does not name. It holds 3 reactions and 2 genes.

reaction | equation | compartment | EC | gene rule | PMID
rxn01016_c0: ATP:carbamate phosphotransferase | ATP + Carbamate <=> ADP + Carbamoylphosphate | cytosol | 2.7.2.2 | CP136423_1_2756 | -
rxn01019_c0: Carbamoyl-phosphate:L-ornithine carbamoyltransferase | Carbamoylphosphate + Ornithine => Phosphate + H+ + Citrulline | cytosol | 2.1.3.3 | CP136423_1_51 | -
rxn05064_c0: carbamate hydro-lyase | 2 H+ + Carbamate <=> CO2 + NH3 | cytosol | 3.5.1.110, 4.2.1.104 | - | -

Genes: CP136423_1_2756, CP136423_1_51